E. coli iJR904 (bioasp/meneco-pp): Glutamate metabolism
Organism: an organism or community that the file does not name
4 reactions.
The model file names no subsystems; reactions are grouped by the subsystem or pathway that their identifiers have in BiGG, VMH, KEGG or MetaCyc, so a group may be only a fragment of its pathway.

reaction | equation | compartment | EC | gene rule | PMID
Glutaminase | gln-L + H2O => glu-L + Ammonium | cytosol | 1.4.1.13, 1.4.7.1, 3.5.1.2 | - | -
Glutamate Decarboxylase | glu-L + H+ => CO2 + 4-Aminobutanoate | cytosol | 4.1.1.15 | - | -
Glutamate dehydrogenase (NADP) | glu-L + H2O + NADP+ <=> H+ + 2-Oxoglutarate + NADPH + Ammonium | cytosol | 1.4.1.13, 1.4.1.3, 1.4.1.4 | - | -
Glutamate synthase (NADPH) | 2-Oxoglutarate + gln-L + H+ + NADPH => NADP+ + 2 glu-L | cytosol | 1.4.1.13 | - | -